One subsystem of Escherichia coli str. K-12 substr. MG1655 merged with RP_model_1_1 (brsynth/rptools), a genome-scale metabolic model of Escherichia coli K-12: 7 reactions and 10 genes.
The model file names no subsystems; reactions are grouped by the subsystem or pathway that their identifiers have in BiGG, VMH, KEGG or MetaCyc, so a group may be only a fragment of its pathway.

1. R29CE564, EC 1.1.1.299, 1.1.1.37
   H(+) + NADH + oxaloacetate <=> NAD(+) + (S)-malate  (cytoplasm)
   Genes: MDH_ECOLI

2. R65B6F499, EC 1.5.1.12
   1-pyrroline-5-carboxylate + 2 H2O + NAD(+) => H(+) + NADH + L-glutamate  (cytoplasm)
   Genes: PUTA_ECOLI

3. RED78552D, EC 4.2.1.2
   H2O + fumarate <=> (S)-malate  (cytoplasm)
   Genes: FUMA_ECOLI or FUMB_ECOLI or FUMC_ECOLI

4. RA3DDFF9E, EC 6.2.1.5
   CoA + succinate + ATP <=> ADP + phosphate + succinyl-CoA  (cytoplasm)
   Genes: SUCC_ECOLI and SUCD_ECOLI

5. RFA5C4F15, EC 2.3.3.1, 2.3.3.16, 2.3.3.3
   H2O + acetyl-CoA + oxaloacetate => H(+) + CoA + citrate  (cytoplasm)
   Genes: CISY_ECOLI

6. RCB2584A5, EC 4.2.1.3
   citrate <=> H2O + cis-aconitate  (cytoplasm)
   Genes: ACNA_ECOLI or ACNB_ECOLI

7. R79C39036, EC 4.2.1.3
   H2O + cis-aconitate <=> isocitrate  (cytoplasm)
   Genes: ACNA_ECOLI or ACNB_ECOLI

Genes: MDH_ECOLI, PUTA_ECOLI, ACNA_ECOLI, ACNB_ECOLI, SUCC_ECOLI, SUCD_ECOLI, FUMA_ECOLI, FUMB_ECOLI, FUMC_ECOLI, CISY_ECOLI

Subsystem: seed:TCA Cycle/AcetylCoA and Oxaloacetate to Oxaloacetate